One carbon pool by folate in Prevotella disiens (metagenomic species pangenome msp_1412)
Subsystem of Gut microbiome atlas model msp_1412, a genome-scale metabolic model of Prevotella disiens (metagenomic species pangenome msp_1412). It holds 11 reactions.
The model file names no subsystems; reactions are grouped by the subsystem or pathway that their identifiers have in BiGG, VMH, KEGG or MetaCyc, so a group may be only a fragment of its pathway.

1. 5,10-methylenetetrahydrofolate:NADP+ oxidoreductase (rxn00907), EC 1.5.1.5
   NADP + 5-10-Methylenetetrahydrofolate <-> NADPH + 5-10-Methenyltetrahydrofolate  (cytosol)

2. 5,10-Methenyltetrahydrofolate 5-hydrolase(decyclizing) (rxn01211), EC 3.5.4.9, 6.3.4.3
   H2O + 5-10-Methenyltetrahydrofolate <-> H+ + 10-Formyltetrahydrofolate  (cytosol)

3. 10-Formyltetrahydrofolate:L-methionyl-tRNA N-formyltransferase (rxn06538), EC 2.1.2.9
   10-Formyltetrahydrofolate + L-Methionyl-tRNA -> H+ + Tetrahydrofolate + N-Formylmethionyl-tRNA  (cytosol)

4. Formate:tetrahydrofolate ligase (ADP-forming) (rxn00690), EC 3.5.4.9, 6.3.4.3
   ATP + Formate + Tetrahydrofolate -> ADP + Phosphate + 10-Formyltetrahydrofolate  (cytosol)

5. 5,6,7,8-Tetrahydrofolate:NAD+ oxidoreductase (rxn14120), EC 1.5.1.3
   2 NAD + Tetrahydrofolate <-> 2 NADH + 2 H+ + Folate  (cytosol)

6. S-Aminomethyldihydrolipoylprotein:(6S)-tetrahydrofolate (rxn01652), EC 2.1.2.10
   H2O + 5-10-Methenyltetrahydrofolate <-> H+ + 5-Formyltetrahydrofolate  (cytosol)

7. 5-Formyltetrahydrofolate cyclo-ligase (ADP-forming) (rxn01653), EC 6.3.3.2
   ATP + 5-Formyltetrahydrofolate -> ADP + Phosphate + 5-10-Methenyltetrahydrofolate  (cytosol)

8. rxn03005, EC 2.1.2.2
   H2O + 5-10-Methenyltetrahydrofolate + GAR -> 2 H+ + Tetrahydrofolate + N-Formyl-GAR  (cytosol)

9. 5-Formyltetrahydrofolate:L-glutamate N-formiminotransferase (rxn02283), EC 2.1.2.5
   L-Glutamate + 5-Formyltetrahydrofolate -> H+ + Tetrahydrofolate + N-Formyl-L-glutamate  (cytosol)

10. 5-Formiminotetrahydrofolate ammonia-lyase (cyclizing) (rxn01654), EC 4.3.1.4
   2 H+ + 5-Formiminotetrahydrofolate -> NH3 + 5-10-Methenyltetrahydrofolate  (cytosol)

11. 5-methyltetrahydrofolate:NAD+ oxidoreductase (rxn04954), EC 1.5.1.20
   NADH + H+ + 5-10-Methylenetetrahydrofolate -> NAD + 5-Methyltetrahydrofolate  (cytosol)